spermidine biosynthesis II in Ruminococcus sp.
Subsystem of Generated by homology with MetaCyc database (JunGeng/Microbiota-D3), a genome-scale metabolic model of Ruminococcus sp.. It holds 4 reactions and 5 genes.

- ATP + L-aspartate => ADP + L-aspartyl-4-phosphate in the system. aspartate kinase;aspartokinase (EC 2.7.2.4), encoded by YP_007783632.1 or YP_007784043.1.
- L-aspartate 4-semialdehyde + NADP+ + phosphate <=> L-aspartyl-4-phosphate + NADPH + H+ in the system. aspartate semialdehyde dehydrogenase;aspartate-beta-semialdehyde dehydrogenase;aspartate-semialdehyde dehydrogenase (EC 1.2.1.11), encoded by YP_007783516.1.
- L-aspartate 4-semialdehyde + NADPH + H+ + putrescine => carboxyspermidine + NADP+ + H2O in the system. carboxyspermidine dehydrogenase (EC 1.5.1.43), encoded by YP_007782251.1.
- carboxyspermidine + H+ => CO2 + spermidine in the system. carboxyspermidine decarboxylase, encoded by YP_007782252.1. PMID 20534592.

Genes: YP_007783632.1, YP_007784043.1, YP_007783516.1, YP_007782251.1, YP_007782252.1